Lactobacillus acetotolerans strain UBA4984 (Tjmoutinho/Lactobacillus): Glycolysis / Gluconeogenesis
Organism: Lactobacillus acetotolerans
15 reactions and 21 genes.
The model file names no subsystems; reactions are grouped by the subsystem or pathway that their identifiers have in BiGG, VMH, KEGG or MetaCyc, so a group may be only a fragment of its pathway.

1. ITP:oxaloacetate carboxy-lyase (adding ITP; phosphoenolpyruvate-forming), EC 4.1.1.32
   Oxaloacetate + ITP <-> CO2 + Phosphoenolpyruvate + IDP  (cytosol)
   Genes: 1600_._12_._peg_._1038

2. ATP:pyruvate 2-O-phosphotransferase, EC 2.7.1.40
   ATP + Pyruvate <-> ADP + Phosphoenolpyruvate + H+  (cytosol)
   Genes: 1600_._12_._peg_._1056

3. GTP:oxaloacetate carboxy-lyase (adding GTP;phosphoenolpyruvate-forming), EC 4.1.1.32
   Oxaloacetate + GTP <-> CO2 + GDP + Phosphoenolpyruvate  (cytosol)
   Genes: 1600_._12_._peg_._1038

4. 2-phospho-D-glycerate hydro-lyase (phosphoenolpyruvate-forming), EC 4.2.1.11
   2-Phospho-D-glycerate <-> H2O + Phosphoenolpyruvate  (cytosol)
   Genes: 1600_._12_._peg_._1092 or 1600_._12_._peg_._520

5. Salicin 6-phosphate glucohydrolase, EC 3.2.1.86
   H2O + Salicin-6P -> beta-D-Glucose 6-phosphate + Saligenin  (cytosol)
   Genes: (1600_._12_._peg_._1438 or 1600_._12_._peg_._263 or 1600_._12_._peg_._271 or 1600_._12_._peg_._393 or 1600_._12_._peg_._97 or 1600_._12_._peg_._98) or (1600_._12_._peg_._1438 or 1600_._12_._peg_._263 or 1600_._12_._peg_._271 or 1600_._12_._peg_._393 or 1600_._12_._peg_._97 or 1600_._12_._peg_._98)

6. beta-D-Glucose 6-phosphate ketol-isomerase, EC 5.3.1.9
   beta-D-Glucose 6-phosphate <-> D-fructose-6-phosphate  (cytosol)
   Genes: 1600_._12_._peg_._69

7. alpha-D-Glucose 6-phosphate ketol-isomerase, EC 5.1.3.15, 5.3.1.9
   D-glucose-6-phosphate <-> beta-D-Glucose 6-phosphate  (cytosol)
   Genes: 1600_._12_._peg_._69

8. D-Glyceraldehyde-3-phosphate:NAD+ oxidoreductase(phosphorylating), EC 1.2.1.12, 1.2.1.59
   NAD + Phosphate + Glyceraldehyde3-phosphate <-> NADH + H+ + 1,3-Bisphospho-D-glycerate  (cytosol)
   Genes: 1600_._12_._peg_._1261

9. ATP:3-phospho-D-glycerate 1-phosphotransferase, EC 2.7.2.3
   ATP + 3-Phosphoglycerate <-> ADP + 1,3-Bisphospho-D-glycerate  (cytosol)
   Genes: 1600_._12_._peg_._1260

10. (S)-Lactate:NAD+ oxidoreductase, EC 1.1.1.27
   NAD + L-Lactate <-> NADH + Pyruvate + H+  (cytosol)
   Genes: (1600_._12_._peg_._316 or 1600_._12_._peg_._949) or (1600_._12_._peg_._316 or 1600_._12_._peg_._949)

11. D-glyceraldehyde-3-phosphate aldose-ketose-isomerase, EC 5.3.1.1
   Glyceraldehyde3-phosphate <-> Glycerone-phosphate  (cytosol)
   Genes: 1600_._12_._peg_._1259 or 1600_._12_._peg_._1328

12. Arbutin 6-phosphate glucohydrolase, EC 3.2.1.86
   H2O + Arbutin-6P -> Quinol + beta-D-Glucose 6-phosphate  (cytosol)
   Genes: (1600_._12_._peg_._1438 or 1600_._12_._peg_._263 or 1600_._12_._peg_._271 or 1600_._12_._peg_._393 or 1600_._12_._peg_._97 or 1600_._12_._peg_._98) or (1600_._12_._peg_._1438 or 1600_._12_._peg_._263 or 1600_._12_._peg_._271 or 1600_._12_._peg_._393 or 1600_._12_._peg_._97 or 1600_._12_._peg_._98)

13. 2-Phospho-D-glycerate 2,3-phosphomutase, EC 5.4.2.1, 5.4.2.11, 5.4.2.12
   2-Phospho-D-glycerate <-> 3-Phosphoglycerate  (cytosol)
   Genes: 1600_._12_._peg_._1445 or 1600_._12_._peg_._378

14. Ethanol:NAD+ oxidoreductase, EC 1.1.1.1, 1.1.1.71
   NAD + Ethanol <-> NADH + H+ + Acetaldehyde  (cytosol)
   Genes: 1600_._12_._peg_._597 or 1600_._12_._peg_._597

15. alpha-D-Glucose 1-phosphate 1,6-phosphomutase, EC 5.4.2.2, 5.4.2.5
   Glucose-1-phosphate <-> D-glucose-6-phosphate  (cytosol)
   Genes: 1600_._12_._peg_._1249

Genes: 1600_._12_._peg_._1038, 1600_._12_._peg_._1056, 1600_._12_._peg_._1438, 1600_._12_._peg_._263, 1600_._12_._peg_._271, 1600_._12_._peg_._393, 1600_._12_._peg_._97, 1600_._12_._peg_._98, 1600_._12_._peg_._1261, 1600_._12_._peg_._69, 1600_._12_._peg_._316, 1600_._12_._peg_._949, 1600_._12_._peg_._1259, 1600_._12_._peg_._1328, 1600_._12_._peg_._1260, 1600_._12_._peg_._1445, 1600_._12_._peg_._378, 1600_._12_._peg_._597, 1600_._12_._peg_._1092, 1600_._12_._peg_._520, 1600_._12_._peg_._1249